Glutathione metabolism in Streptococcus pneumoniae serotype 3 (strain OXC141)
Subsystem of Path2Models BMID000000142545, a genome-scale metabolic model of Streptococcus pneumoniae serotype 3 (strain OXC141). It holds 9 reactions and 6 genes.
The model assigns no subsystems; reactions are grouped by the KEGG pathway of their KEGG reaction, so a group may be only a fragment of its pathway. Arrows are two-way because the pipeline did not curate directions.

reaction | equation | compartment | EC | gene rule | PMID
6-phospho-D-gluconate:NADP+ 2-oxidoreductase (decarboxylating) | CO(2) + D-ribulose 5-phosphate(2-) + NADPH <=> 6-phosphonatooxy-D-gluconate + NADP(+) | intracellular | 1.1.1.-, 1.1.1.44 | SPNOXC_03710 | -
D-glucose-6-phosphate:NADP+ 1-oxidoreductase | H(+) + 6-O-phosphono-D-glucono-1,5-lactone + NADPH <=> NADP(+) + beta-D-glucose 6-phosphate(2-) | intracellular | 1.1.1.49 | SPNOXC_11120 | -
glutathione:NADP+ oxidoreductase | H(+) + glutathione disulfide(2-) + NADPH <=> NADP(+) + 2 glutathione | intracellular | 1.6.4.2, 1.8.1.7 | SPNOXC_07100 | -
glutathione:hydrogen-peroxide oxidoreductase | hydrogen peroxide + 2 glutathione <=> glutathione disulfide(2-) + 2 H2O | intracellular | 1.11.1.9 | SPNOXC_03240 | -
S-adenosylmethioninamine:spermidine 3-aminopropyltransferase | H(+) + 5'-S-methyl-5'-thioadenosine + spermine(4+) <=> spermidine(3+) + S-adenosylmethioninaminium | intracellular | 2.5.1.16, 2.5.1.22 | SPNOXC_08250 | -
S-adenosylmethioninamine:putrescine 3-aminopropyltransferase | H(+) + spermidine(3+) + 5'-S-methyl-5'-thioadenosine <=> putrescine + S-adenosylmethioninaminium | intracellular | 2.5.1.16 | SPNOXC_08250 | -
S-adenosylmethioninamine:cadaverine 3-aminopropyltransferase | H(+) + 5'-S-methyl-5'-thioadenosine + aminopropylcadaverine <=> S-adenosylmethioninaminium + cadaverine | intracellular | 2.5.1.16 | SPNOXC_08250 | -
R04951 | H2O + R-S-Cysteinylglycine <=> S-alkyl-L-cysteine + glycine | intracellular | 3.4.11.1, 3.4.11.2, 3.4.11.23, 3.4.13.- | SPNOXC_07240 | -
L-cysteinylglycine dipeptidase | H2O + L-cysteinylglycine <=> glycine + L-cysteine zwitterion | intracellular | 3.4.11.1, 3.4.11.2, 3.4.11.23, 3.4.13.-, 3.4.13.18, 3.4.13.3 | SPNOXC_07240 | -